One subsystem of Path2Models BMID000000141955, a genome-scale metabolic model of Helicobacter hepaticus (strain ATCC 51449 / 3B1): 50 reactions and 52 genes.
The model assigns no subsystems; reactions are grouped by the KEGG pathway of their KEGG reaction, so a group may be only a fragment of its pathway. Arrows are two-way because the pipeline did not curate directions.

1. ATP:UMP phosphotransferase, EC 2.7.4.14, 2.7.4.22, 2.7.4.25, 2.7.4.4
   UDP + ADP <-> ATP + UMP(2-)  (intracellular)
   Genes: HH0833 or MetaCyc_GHUA_856_MONOMER

2. Uridine 5'-monophosphate phosphohydrolase, EC 3.1.3.1, 3.1.3.2, 3.1.3.25, 3.1.3.31, 3.1.3.5, 3.1.4.16
   H2O + UMP(2-) <-> uridine + phosphate  (intracellular)
   Genes: HH0335

3. ATP:uridine 5'-phosphotransferase, EC 2.7.1.48
   H(+) + ADP + UMP(2-) <-> uridine + ATP  (intracellular)

4. Cytidine aminohydrolase, EC 3.5.4.5
   H(+) + H2O + cytidine <-> NH4(+) + uridine  (intracellular)

5. CTP aminohydrolase, EC 3.5.4.13
   H(+) + H2O + CTP(3-) <-> UTP (3-) + NH4(+)  (intracellular)
   Genes: HH0193

6. UTP:ammonia ligase (ADP-forming), EC 6.3.4.2
   2 H(+) + CTP(3-) + ADP + phosphate <-> UTP (3-) + NH4(+) + ATP  (intracellular)
   Genes: HH1350

7. dCTP aminohydrolase, EC 3.5.4.13, 3.5.4.14
   H(+) + H2O + dCTP(3-) <-> NH4(+) + dUTP(3-)  (intracellular)
   Genes: HH0193 or MetaCyc_GHUA_197_MONOMER

8. dUTP nucleotidohydrolase, EC 3.6.1.19, 3.6.1.23
   H2O + dUTP(3-) <-> H(+) + diphosphate(3-) + dUMP  (intracellular)
   Genes: HH0153 or HH1835 or MetaCyc_GHUA_157_MONOMER

9. 5,10-methylenetetrahydrofolate,NADPH:dUMP C-methyltransferase, EC 2.1.1.148
   H(+) + (6R)-5,10-methylenetetrahydrofolate + dUMP + NADPH <-> dTMP + NADP(+) + (6S)-5,6,7,8-tetrahydrofolate  (intracellular)
   Genes: HH1120 or MetaCyc_GHUA_1155_MONOMER

10. ATP:dTMP phosphotransferase, EC 2.7.4.12, 2.7.4.9
   dTDP + ADP <-> dTMP + ATP  (intracellular)
   Genes: HH1362 or MetaCyc_GHUA_1399_MONOMER

11. Thymidylate 5'-phosphohydrolase, EC 3.1.3.35, 3.1.3.5
   H2O + dTMP <-> thymidine + phosphate  (intracellular)
   Genes: HH0335

12. ATP:thymidine 5'-phosphotransferase, EC 2.7.1.21
   H(+) + dTMP + ADP <-> ATP + thymidine  (intracellular)

13. thymidine:phosphate deoxy-alpha-D-ribosyltransferase, EC 2.4.2.2, 2.4.2.4
   thymidine + phosphate <-> thymine + 2-deoxy-alpha-D-ribose 1-phosphate(2-)  (intracellular)

14. 5,10-Methylenetetrahydrofolate:dUMP C-methyltransferase, EC 2.1.1.45
   (6R)-5,10-methylenetetrahydrofolate + dUMP <-> dTMP + dihydrofolate(2-)  (intracellular)

15. NADPH:oxidized-thioredoxin oxidoreductase, EC 1.6.4.5, 1.8.1.9
   H(+) + thioredoxin disulfide + NADPH <-> thioredoxin + NADP(+)  (intracellular)
   Genes: HH0486 or HH1153 or MetaCyc_GHUA_503_MONOMER

16. 2'-Deoxyuridine 5'-diphosphate:oxidized-thioredoxin 2'-oxidoreductase, EC 1.17.4.1
   thioredoxin + UDP <-> thioredoxin disulfide + H2O + dUDP  (intracellular)
   Genes: HH0606 or HH1774 or MetaCyc_GHUA_626_MONOMER or MetaCyc_GHUA_1814_MONOMER

17. ATP:dUDP phosphotransferase, EC 2.7.4.6
   H(+) + ATP + dUDP <-> dUTP(3-) + ADP  (intracellular)
   Genes: HH0677

18. ATP:dUMP phosphotransferase, EC 2.7.4.14, 2.7.4.22, 2.7.4.25, 2.7.4.4, 2.7.4.9, 2.7.4.-
   dUDP + ADP <-> dUMP + ATP  (intracellular)
   Genes: HH1362

19. 2'-Deoxycytidine diphosphate:oxidized-thioredoxin 2'-oxidoreductase, EC 1.17.4.1
   thioredoxin + CDP <-> thioredoxin disulfide + H2O + dCDP  (intracellular)
   Genes: HH0606 or HH1774

20. ATP:dCDP phosphotransferase, EC 2.7.4.6
   H(+) + ATP + dCDP <-> dCTP(3-) + ADP  (intracellular)
   Genes: HH0677 or MetaCyc_GHUA_698_MONOMER

21. Deoxycytidine triphosphate:DNA deoxynucleotidyltransferase (DNA-directed), EC 2.7.7.7
   diphosphate(3-) + DNA <-> dCTP(3-) + DNA  (intracellular)
   Genes: HH0535 or HH0620 or HH1077 or HH1126 or HH1270 or HH1317 or HH1347

22. deoxythymidine triphosphate:DNA deoxynucleotidyltransferase (DNA-directed), EC 2.7.7.7
   diphosphate(3-) + DNA <-> dTTP(3-) + DNA  (intracellular)
   Genes: HH0535 or HH0620 or HH1077 or HH1126 or HH1270 or HH1317 or HH1347

23. ATP:dTDP phosphotransferase, EC 2.7.4.6
   H(+) + dTDP + ATP <-> dTTP(3-) + ADP  (intracellular)
   Genes: HH0677 or MetaCyc_GHUA_698_MONOMER

24. Orotidine-5'-phosphate:diphosphate phospho-alpha-D-ribosyl-transferase, EC 2.4.2.10
   orotate + 5-phosphoribosyl diphosphate <-> diphosphate(3-) + orotidine 5'-phosphate(3-)  (intracellular)
   Genes: HH1355 or MetaCyc_GHUA_1392_MONOMER

25. orotidine-5'-phosphate carboxy-lyase (UMP-forming), EC 4.1.1.23
   H(+) + orotidine 5'-phosphate(3-) <-> CO(2) + UMP(2-)  (intracellular)
   Genes: HH0036 or MetaCyc_GHUA_39_MONOMER

26. Uridine triphosphate pyrophosphohydrolase, EC 3.1.3.31, 3.1.4.1, 3.6.1.19, 3.6.1.23, 3.6.1.8, 3.6.1.9
   H(+) + diphosphate(3-) + UMP(2-) <-> UTP (3-) + H2O  (intracellular)
   Genes: HH1835

27. UTP:RNA uridylyltransferase, EC 2.7.7.48, 2.7.7.52, 2.7.7.6
   diphosphate(3-) + A 3'-phosphopolynucleotide <-> UTP (3-) + A 3'-phosphopolynucleotide  (intracellular)
   Genes: HH0361 or HH0832 or HH1403

28. polyribonucleotide:phosphate uridylyltransferase, EC 2.7.7.8
   UDP + A 3'-phosphopolynucleotide <-> A 3'-phosphopolynucleotide + phosphate  (intracellular)
   Genes: HH0594

29. CTP:RNA cytidylyltransferase (DNA-directed), EC 2.7.7.48, 2.7.7.6
   A 3'-phosphopolynucleotide + CTP(3-) <-> diphosphate(3-) + A 3'-phosphopolynucleotide  (intracellular)
   Genes: HH0361 or HH0832 or HH1403

30. polyribonucleotide:phosphate cytidylyltransferase, EC 2.7.7.8
   CDP + A 3'-phosphopolynucleotide <-> A 3'-phosphopolynucleotide + phosphate  (intracellular)
   Genes: HH0594

31. UMP:diphosphate phospho-alpha-D-ribosyltransferase, EC 2.4.2.9
   uracil + 5-phosphoribosyl diphosphate <-> diphosphate(3-) + UMP(2-)  (intracellular)

32. GTP:uridine 5'-phosphotransferase, EC 2.7.1.48
   H(+) + uridine + GTP <-> H(+) + GDP(2-) + UMP(2-)  (intracellular)

33. GTP:cytidine 5'-phosphotransferase, EC 2.7.1.-, 2.7.1.48
   H(+) + cytidine + GTP <-> H(+) + GDP(2-) + CMP  (intracellular)

34. ATP:UDP phosphotransferase, EC 2.7.4.6
   H(+) + UDP + ATP <-> UTP (3-) + ADP  (intracellular)
   Genes: HH0677 or MetaCyc_GHUA_698_MONOMER

35. UTP:L-glutamine amido-ligase (ADP-forming), EC 6.3.4.2
   2 H(+) + CTP(3-) + ADP + L-glutamate + phosphate <-> UTP (3-) + H2O + ATP + L-glutamine zwitterion  (intracellular)
   Genes: HH1350 or MetaCyc_GHUA_1387_MONOMER

36. hydrogen-carbonate:L-glutamine amido-ligase (ADP-forming, carbamate-phosphorylating), EC 6.3.5.5
   H2O + 2 ATP + L-glutamine zwitterion + bicarbonate <-> 2 H(+) + carbamoyl phosphate(2-) + 2 ADP + L-glutamate + phosphate  (intracellular)
   Genes: HH0888 or HH1688 or MetaCyc_GHUA_911_MONOMER or MetaCyc_GHUA_1728_MONOMER

37. carbamoyl-phosphate:L-aspartate carbamoyltransferase, EC 2.1.3.2
   H(+) + N-carbamoyl-L-aspartate(2-) + phosphate <-> carbamoyl phosphate(2-) + L-aspartate(1-)  (intracellular)
   Genes: HH0521 or MetaCyc_GHUA_539_MONOMER or MetaCyc_GHUA_1007_MONOMER

38. Cytosine aminohydrolase, EC 3.5.4.1
   H(+) + H2O + cytosine <-> NH4(+) + uracil  (intracellular)

39. uracil hydro-lyase (adding D-ribose 5-phosphate;pseudouridine-5'-phosphate-forming), EC 3.2.-.-, 4.2.1.70
   H2O + pseudouridine 5'-phosphate(2-) <-> uracil + D-ribose 5-phosphate  (intracellular)
   Genes: MetaCyc_GHUA_127_MONOMER

40. Uridine:phosphate alpha-D-ribosyltransferase, EC 2.4.2.2, 2.4.2.3
   uridine + phosphate <-> uracil + alpha-D-ribose 1-phosphate(2-)  (intracellular)

41. (S)-dihydroorotate:fumarate oxidoreductase, EC 1.3.98.1
   orotate + succinate(2-) <-> (S)-dihydroorotate + fumarate(2-)  (intracellular)
   Genes: HH1624 or MetaCyc_GHUA_1664_MONOMER

42. (S)-dihydroorotate amidohydrolase, EC 3.5.2.3
   H2O + (S)-dihydroorotate <-> H(+) + N-carbamoyl-L-aspartate(2-)  (intracellular)
   Genes: HH0614 or HH1766 or MetaCyc_GHUA_635_MONOMER or MetaCyc_GHUA_1806_MONOMER

43. (S)-dihydroorotate:quinone oxidoreductase, EC 1.3.5.2
   orotate + a quinol <-> a quinone + (S)-dihydroorotate  (intracellular)
   Genes: HH1624

44. (S)-dihydroorotate:NAD+ oxidoreductase, EC 1.3.1.14, 1.3.3.2, 1.3.99.11
   H(+) + NADH(2-) + orotate <-> (S)-dihydroorotate + NAD(+)  (intracellular)
   Genes: HH1624

45. ATP:CDP phosphotransferase, EC 2.7.4.3, 2.7.4.6
   H(+) + CDP + ATP <-> CTP(3-) + ADP  (intracellular)
   Genes: HH0677 or MetaCyc_GHUA_698_MONOMER

46. Cytidine-5'-monophosphate phosphohydrolase, EC 3.1.3.1, 3.1.3.2, 3.1.3.5
   H2O + CMP <-> cytidine + phosphate  (intracellular)
   Genes: HH0335

47. ATP:cytidine 5'-phosphotransferase, EC 2.7.1.-, 2.7.1.48, 2.7.1.76
   H(+) + CMP + ADP <-> ATP + cytidine  (intracellular)

48. 2'-Deoxycytidine 5'-monophosphate phosphohydrolase, EC 3.1.3.-, 3.1.3.5
   H2O + dCMP(2-) <-> 2'-deoxycytidine + phosphate  (intracellular)
   Genes: HH0335

49. ATP:pseudouridine 5'-phosphotransferase, EC 2.7.1.83
   H(+) + pseudouridine 5'-phosphate(2-) + ADP <-> ATP + pseudouridine  (intracellular)

50. ATP:CMP phosphotransferase, EC 2.7.4.14, 2.7.4.25, 2.7.4.3
   CDP + ADP <-> ATP + CMP  (intracellular)

Genes: HH0606, HH1774, MetaCyc_GHUA_626_MONOMER, MetaCyc_GHUA_1814_MONOMER, HH0833, MetaCyc_GHUA_856_MONOMER, HH1120, MetaCyc_GHUA_1155_MONOMER, HH0888, HH1688, MetaCyc_GHUA_911_MONOMER, MetaCyc_GHUA_1728_MONOMER, HH0521, MetaCyc_GHUA_539_MONOMER, MetaCyc_GHUA_1007_MONOMER, HH0614, HH1766, MetaCyc_GHUA_635_MONOMER, MetaCyc_GHUA_1806_MONOMER, HH1624, MetaCyc_GHUA_1664_MONOMER, HH1355, MetaCyc_GHUA_1392_MONOMER, HH0594, HH0361, HH0832, HH1403, HH0677, MetaCyc_GHUA_698_MONOMER, HH0193, HH1350, MetaCyc_GHUA_1387_MONOMER, HH0335, HH0486, HH1153, MetaCyc_GHUA_503_MONOMER, MetaCyc_GHUA_197_MONOMER, HH0535, HH0620, HH1077, HH1126, HH1270, HH1317, HH1347, HH0153, HH1835, MetaCyc_GHUA_157_MONOMER, HH1362, MetaCyc_GHUA_1399_MONOMER, HH0036, MetaCyc_GHUA_39_MONOMER, MetaCyc_GHUA_127_MONOMER

Subsystem: Pyrimidine metabolism